One subsystem of blankName (saracardoso/Metabolic_Models), a genome-scale metabolic model of Homo sapiens: 4034 reactions and 586 genes (part 19 of 21).

- ascorbate [extracellular] + ATP [cytosol] + H2O [cytosol] + 2 Na+ [extracellular] -> ADP [cytosol] + ascorbate [cytosol] + H+ [cytosol] + 2 Na+ [cytosol] + Pi [cytosol]. Transport of L-Ascorbate by Svct1 Or Svct2 Transporter, encoded by SLC23A2 or SLC23A1. PMID 18094143, 11396616, 17222174. Closed in the default model.
- uridine [cytosol] -> uridine [extracellular]. MAR05035, encoded by SLC29A1 or SLC29A2. PMID 12838422, 12006583, 14747464, 16595656, 17187757, 17279066, 7479738. Closed in the default model.
- Na+ [extracellular] + uridine [extracellular] -> Na+ [cytosol] + uridine [cytosol]. MAR06351, encoded by SLC28A2 or SLC28A1. PMID 12856181, 10772724. Closed in the default model.
- uridine [cytosol] -> uridine [mitochondria]. MAR07719, encoded by SLC29A1. Closed in the default model.
- uridine [cytosol] -> uridine [nucleus]. MAR08862, no gene assigned. Closed in the default model.
- uridine [cytosol] -> uridine [lysosome]. MAR07718, encoded by SLC29A3. Closed in the default model.
- 2 Na+ [extracellular] + uridine [extracellular] -> 2 Na+ [cytosol] + uridine [cytosol]. MAR06358, encoded by SLC28A3. PMID 12856181. Closed in the default model.
- H+ [extracellular] + uridine [extracellular] -> H+ [cytosol] + uridine [cytosol]. Uridine Transport in via Proton Symport Reversible, encoded by SLC28A3. Closed in the default model.
- deoxyadenosine [extracellular] + Na+ [extracellular] -> deoxyadenosine [cytosol] + Na+ [cytosol]. MAR05039, encoded by SLC28A1. PMID 12856181, 10772724. Closed in the default model.
- deoxyadenosine [cytosol] -> deoxyadenosine [extracellular]. MAR06367, encoded by SLC29A1 or SLC29A2. PMID 12838422, 12006583, 14747464, 16595656, 17187757, 17279066, 7479738. Closed in the default model.
- deoxyadenosine [extracellular] + 2 Na+ [extracellular] -> deoxyadenosine [cytosol] + 2 Na+ [cytosol]. MAR06363, encoded by SLC28A3. PMID 12856181. Closed in the default model.
- deoxycytidine [extracellular] + Na+ [extracellular] -> deoxycytidine [cytosol] + Na+ [cytosol]. MAR05040, encoded by SLC28A1. PMID 12856181, 10772724. Closed in the default model.
- deoxycytidine [cytosol] <-> deoxycytidine [extracellular]. MAR06368, encoded by SLC29A1 or SLC29A2. PMID 12838422, 12006583, 14747464, 16595656, 17187757, 17279066, 7479738.
- deoxycytidine [extracellular] + 2 Na+ [extracellular] -> deoxycytidine [cytosol] + 2 Na+ [cytosol]. MAR06364, encoded by SLC28A3. PMID 12856181. Closed in the default model.
- deoxycytidine [cytosol] <-> deoxycytidine [mitochondria]. MAR08475, encoded by SLC29A1 or SLC29A2. PMID 12838422, 12006583, 14747464, 16595656, 17187757, 17279066, 7479738.
- deoxycytidine [cytosol] <-> deoxycytidine [nucleus]. MAR08476, encoded by SLC29A1 or SLC29A2. PMID 12838422, 12006583, 14747464, 16595656, 17187757, 17279066, 7479738.
- deoxyguanosine [extracellular] + Na+ [extracellular] -> deoxyguanosine [cytosol] + Na+ [cytosol]. MAR05041, encoded by SLC28A2. PMID 12856181, 10772724. Closed in the default model.
- deoxyguanosine [cytosol] -> deoxyguanosine [extracellular]. MAR06366, encoded by SLC29A1 or SLC29A2. PMID 12838422, 12006583, 14747464, 16595656, 17187757, 17279066, 7479738. Closed in the default model.
- deoxyguanosine [extracellular] + 2 Na+ [extracellular] -> deoxyguanosine [cytosol] + 2 Na+ [cytosol]. MAR06359, encoded by SLC28A3. PMID 12856181. Closed in the default model.
- deoxyguanosine [cytosol] -> deoxyguanosine [mitochondria]. MAR04997, encoded by SLC29A1 or SLC29A2. PMID 12006583, 16595656, 17187757, 3566277.
- ATP [cytosol] + H2O [cytosol] + S-glutathionyl-2-4-dinitrobenzene [cytosol] -> ADP [cytosol] + H+ [cytosol] + Pi [cytosol] + S-glutathionyl-2-4-dinitrobenzene [extracellular]. MAR05444, encoded by ABCC5.
- ATP [cytosol] + H2O [cytosol] + S-glutathionyl-ethacrynic acid [cytosol] -> ADP [cytosol] + H+ [cytosol] + Pi [cytosol] + S-glutathionyl-ethacrynic acid [extracellular]. MAR05445, encoded by ABCC5.
- Fe2+ [extracellular] + H+ [extracellular] -> Fe2+ [cytosol] + H+ [cytosol]. MAR05987, encoded by SLC11A1 or SLC11A2 or SLC40A1. PMID 14530970.
- Fe2+ [cytosol] -> Fe2+ [extracellular]. MAR09197, encoded by SLC40A1. Closed in the default model.
- Fe2+ [cytosol] -> Fe2+ [mitochondria]. MAR05420, encoded by SLC25A37 or SLC25A28.
- Fe2+ [cytosol] + H+ [inner mitochondria] -> Fe2+ [mitochondria] + H+ [mitochondria]. Transport of Iron (Fe2+), Mitochondrial, no gene assigned. PMID 10383398, 12755454. Closed in the default model.
- H+ [extracellular] + zinc [extracellular] -> H+ [cytosol] + zinc [cytosol]. MAR05989, encoded by SLC7A6 or SLC39A14 or SLC11A2 or SLC39A8 or SLC39A5 or SLC39A6 or SLC39A3 or SLC39A1 or SLC39A4 or SLC39A2 or SLC39A10. PMID 14530970. Closed in the default model.
- zinc [cytosol] -> zinc [extracellular]. MAR06370, encoded by SLC30A1. PMID 12748859. Closed in the default model.
- H+ [extracellular] + thiamin [extracellular] -> H+ [cytosol] + thiamin [cytosol]. MAR06059, encoded by SLC19A2 or SLC19A3. PMID 14770311. Closed in the default model.
- ATP [cytosol] + H2O [cytosol] + thiamin [cytosol] -> ADP [cytosol] + H+ [cytosol] + Pi [cytosol] + thiamin [extracellular]. Transport of Thiamine, no gene assigned. PMID 10964259, 8254515. Closed in the default model.
- thiamin [extracellular] -> thiamin [cytosol]. Thiamine Transprot (Passive - Red Blood Cell), no gene assigned. PMID 21749716. Closed in the default model.
- H+ [cytosol] + thiamin [extracellular] <-> H+ [extracellular] + thiamin [cytosol]. Thiamine Transport in via Proton Antiport, encoded by SLC19A2 or SLC19A3.
- bilirubin [extracellular] + HCO3- [cytosol] + S-glutathionyl-ethacrynic acid [cytosol] -> bilirubin [cytosol] + HCO3- [extracellular] + S-glutathionyl-ethacrynic acid [extracellular]. MAR06110, encoded by SLCO1A2 and SLCO1B3. PMID 14579113, 11076396. Closed in the default model.
- HCO3- [cytosol] + prostaglandin D2 [extracellular] + S-glutathionyl-ethacrynic acid [cytosol] -> HCO3- [extracellular] + prostaglandin D2 [cytosol] + S-glutathionyl-ethacrynic acid [extracellular]. MAR06186, encoded by SLCO1B1. PMID 14579113, 11076396. Closed in the default model.
- HCO3- [cytosol] + prostaglandin F2alpha [extracellular] + S-glutathionyl-2-4-dinitrobenzene [cytosol] -> HCO3- [extracellular] + prostaglandin F2alpha [cytosol] + S-glutathionyl-2-4-dinitrobenzene [extracellular]. MAR06200, encoded by SLCO1B1. PMID 14579113, 11076396. Closed in the default model.
- HCO3- [cytosol] + prostaglandin F2alpha [extracellular] + S-glutathionyl-ethacrynic acid [cytosol] -> HCO3- [extracellular] + prostaglandin F2alpha [cytosol] + S-glutathionyl-ethacrynic acid [extracellular]. MAR06201, encoded by SLCO1B1. PMID 14579113, 11076396. Closed in the default model.
- deoxyinosine [extracellular] + Na+ [extracellular] -> deoxyinosine [cytosol] + Na+ [cytosol]. MAR06354, encoded by SLC28A2 or SLC28A3. PMID 12856181, 10772724. Closed in the default model.
- deoxyinosine [cytosol] -> deoxyinosine [extracellular]. MAR06369, encoded by SLC29A1 or SLC29A2. PMID 12838422, 12006583, 14747464, 16595656, 17187757, 17279066, 7479738. Closed in the default model.
- deoxyinosine [extracellular] + 2 Na+ [extracellular] -> deoxyinosine [cytosol] + 2 Na+ [cytosol]. MAR06365, encoded by SLC28A3. PMID 12856181. Closed in the default model.
- nitrite [cytosol] <-> nitrite [extracellular]. MAR06991, no gene assigned.
- H+ [extracellular] + nitrite [extracellular] -> H+ [cytosol] + nitrite [cytosol]. Nitrite Dioxide Transport, Assumed Diffusion, no gene assigned. Closed in the default model.
- ATP [cytosol] + 2 Ca2+ [cytosol] + H2O [cytosol] -> ADP [cytosol] + 2 Ca2+ [extracellular] + H+ [cytosol] + Pi [cytosol]. MAR07629 (EC 3.6.3.8), encoded by ATP2C1 or ATP2B4 or ATP2C2 or ATP2B3 or ATP2B1 or ATP2A3 or ATP2B2 or ATP2A2 or ATP2A1. Closed in the default model.
- Ca2+ [extracellular] + 4 Na+ [cytosol] + NH4+ [extracellular] -> Ca2+ [cytosol] + 4 Na+ [extracellular] + NH4+ [cytosol]. Na+/Ca2+-NH4+ Antiport, encoded by SLC24A1 or SLC24A2. PMID 10484410, 10662833, 11294880, 12379639, 14770312, 9478004. Closed in the default model.
- Ca2+ [cytosol] + 3 Na+ [extracellular] -> Ca2+ [extracellular] + 3 Na+ [cytosol]. MAR07630, encoded by SLC8A3 or SLC8A2 or SLC8A1. Closed in the default model.
- Ca2+ [extracellular] -> Ca2+ [cytosol]. Calcium (Ca+2) Transport via Diffusion (Extracellular to Cytosol), no gene assigned. PMID 21749716. Closed in the default model.
- Ca2+ [cytosol] + K+ [cytosol] + 4 Na+ [extracellular] -> Ca2+ [extracellular] + K+ [extracellular] + 4 Na+ [cytosol]. MAR07631, encoded by SLC24A1 or SLC24A4 or SLC24A2 or SLC24A3 or SLC24A5. Closed in the default model.
- Ca2+ [cytosol] + 4 Na+ [extracellular] + NH3 [cytosol] -> Ca2+ [extracellular] + 4 Na+ [cytosol] + NH3 [extracellular]. MAR07632, encoded by SLC24A1 or SLC24A2. Closed in the default model.
- ATP [cytosol] + Ca2+ [cytosol] + H2O [cytosol] -> ADP [cytosol] + Ca2+ [extracellular] + H+ [extracellular] + Pi [cytosol]. Ca ATPase (EC 3.6.3.6), encoded by ATP2B4 or ATP2B3 or ATP2B1 or ATP2B2. PMID 7876199, 8396145. Closed in the default model.
- Ca2+ [cytosol] + H+ [extracellular] + homocarnosine [cytosol] -> Ca2+ [extracellular] + H+ [cytosol] + homocarnosine [extracellular]. Transport of Homocarnosine, no gene assigned. PMID 24514908. Closed in the default model.
- D-aspartate [extracellular] + H+ [extracellular] + K+ [cytosol] + 3 Na+ [extracellular] -> D-aspartate [cytosol] + H+ [cytosol] + K+ [extracellular] + 3 Na+ [cytosol]. MAR07639, encoded by SLC1A3 or SLC1A6 or SLC1A1 or SLC1A2 or SLC1A7. Closed in the default model.
- D-aspartate [cytosol] <-> D-aspartate [peroxisome]. MAR07640, no gene assigned.
- D-aspartate [cytosol] <-> D-aspartate [extracellular]. D-Aspartate Transport, Extracellular, no gene assigned.
- ATP [cytosol] + estradiol-17beta 3-glucuronide [cytosol] + H2O [cytosol] -> ADP [cytosol] + estradiol-17beta 3-glucuronide [extracellular] + H+ [cytosol] + Pi [cytosol]. MAR07650, encoded by ABCC4.
- estradiol-17beta 3-glucuronide [extracellular] + HCO3- [cytosol] -> estradiol-17beta 3-glucuronide [cytosol] + HCO3- [extracellular]. MAR07651, encoded by SLCO1A2 or SLCO4A1 or SLCO1B3 or SLCO1B1 or SLCO1C1. Closed in the default model.
- estradiol-17beta 3-glucuronide [cytosol] <-> estradiol-17beta 3-glucuronide [endoplasmic reticulum]. MAR07649, encoded by SLCO1A2 or SLCO4A1 or SLCO1B3 or SLCO1B1 or SLCO1C1.
- ATP [cytosol] + estradiol-17beta 3-glucuronide [extracellular] + H2O [cytosol] -> ADP [cytosol] + estradiol-17beta 3-glucuronide [cytosol] + H+ [cytosol] + Pi [cytosol]. 17Beta-Estradiol 3-Glucosiduronic Acid Transport by ABCa8, encoded by ABCA8. Closed in the default model.
- biotin [extracellular] + H+ [extracellular] -> biotin [cytosol] + H+ [cytosol]. MAR07666, encoded by SLC16A1.
- biotin [cytosol] -> biotin [nucleus]. MAR07665, no gene assigned. Closed in the default model.
- biotin [cytosol] -> biotin [extracellular]. Release of Biotin Across the Basolatral Membrane, no gene assigned. PMID 1953660, 21749321.
- ATP [cytosol] + biotin [extracellular] + H2O [cytosol] + 2 Na+ [extracellular] -> ADP [cytosol] + biotin [cytosol] + H+ [cytosol] + 2 Na+ [cytosol] + Pi [cytosol]. MAR07667, encoded by SLC5A6. Closed in the default model.
- biotin [extracellular] + 2 Na+ [extracellular] -> biotin [cytosol] + 2 Na+ [cytosol]. MAR09609, encoded by SLC5A6. Closed in the default model.
- ATP [cytosol] + biotin [extracellular] + H2O [cytosol] + Na+ [extracellular] -> ADP [cytosol] + biotin [cytosol] + H+ [cytosol] + Na+ [cytosol] + Pi [cytosol]. Biotin Transport via Sodium Symport, encoded by SLC5A6. PMID 10329687, 10334869, 12646417, 15561972, 9516450. Closed in the default model.
- biotin [extracellular] + H+ [cytosol] -> biotin [cytosol] + H+ [extracellular]. Biotin Uptake (Antiport), encoded by SLC19A3. PMID 14770311, 15623830. Closed in the default model.
- vitamin D3 [cytosol] -> vitamin D3 [extracellular]. MAR08015, no gene assigned.
- 2 HCO3- [cytosol] + Na+ [cytosol] -> 2 HCO3- [extracellular] + Na+ [extracellular]. MAR08076, encoded by SLC4A7 or SLC4A4 or SLC4A9 or SLC4A5. Closed in the default model.
- 3 HCO3- [cytosol] + Na+ [cytosol] -> 3 HCO3- [extracellular] + Na+ [extracellular]. MAR08077, encoded by SLC4A7 or SLC4A4 or SLC4A9 or SLC4A5. Closed in the default model.
- acetone [extracellular] + H+ [extracellular] -> acetone [cytosol] + H+ [cytosol]. MAR08364, encoded by SLC16A7 or SLC16A3 or SLC16A1.
- acetone [cytosol] + H+ [inner mitochondria] -> acetone [mitochondria] + H+ [mitochondria]. MAR08365, encoded by SLC16A1.
- acetone [mitochondria] -> acetone [extracellular]. Free Diffusion, no gene assigned. PMID 4358819.
- bilirubin [extracellular] + HCO3- [cytosol] -> bilirubin [cytosol] + HCO3- [extracellular]. MAR08635, encoded by SLCO1B1. Closed in the default model.
- 2 ATP [cytosol] + 2 H2O [cytosol] + 3 L-metanephrine [cytosol] -> 2 ADP [cytosol] + 2 H+ [cytosol] + 3 L-metanephrine [extracellular] + 2 Pi [cytosol]. MAR08922, no gene assigned.
- L-metanephrine [extracellular] -> L-metanephrine [cytosol]. Transport of Metanephrine, no gene assigned. PMID 24870542. Closed in the default model.
- ATP [cytosol] + H2O [cytosol] + L-metanephrine [cytosol] -> ADP [cytosol] + H+ [cytosol] + L-metanephrine [extracellular] + Pi [cytosol]. Metanephrine Secretion via Secretory Vesicle (ATP Driven) (EC 1.1.1.37), no gene assigned. Closed in the default model.
- ATP [cytosol] + H2O [cytosol] + phylloquinone [extracellular] -> ADP [cytosol] + H+ [cytosol] + phylloquinone [cytosol] + Pi [cytosol]. MAR08923, no gene assigned. Closed in the default model.
- phylloquinone [cytosol] -> phylloquinone [extracellular]. Transport of Vitamin K into Lymph, no gene assigned. PMID 18841274. Closed in the default model.
- D-proline [extracellular] + H+ [extracellular] -> D-proline [cytosol] + H+ [cytosol]. MAR08929, encoded by SLC36A1. Closed in the default model.
- D-proline [cytosol] -> D-proline [extracellular]. D-Proline Transport, Extracellular, no gene assigned. Closed in the default model.
- HCO3- [cytosol] + prostaglandin D2 [extracellular] -> HCO3- [extracellular] + prostaglandin D2 [cytosol]. MAR08932, encoded by SLCO2A1. Closed in the default model.
- etiocholanolone [cytosol] <-> etiocholanolone [extracellular]. MAR09178, no gene assigned.
- D-ornithine [cytosol] -> D-ornithine [extracellular]. MAR09180, no gene assigned. Closed in the default model.
- D-ornithine [cytosol] + H+ [extracellular] <-> D-ornithine [extracellular] + H+ [cytosol]. Transport of Ornithine, Extracellular Space, no gene assigned. PMID 12807890.
- creatinine [cytosol] <-> creatinine [extracellular]. MAR09195, encoded by SLC22A2.
- creatinine [extracellular] + H+ [extracellular] -> creatinine [cytosol] + H+ [cytosol]. MAR09619, encoded by SLC47A1 or SLC47A2. Closed in the default model.
- coproporphyrin I [cytosol] <-> coproporphyrin I [extracellular]. MAR09649, no gene assigned.
- coproporphyrin I [extracellular] + HCO3- [cytosol] -> coproporphyrin I [cytosol] + HCO3- [extracellular]. Transport by OATP1B Carriers into Extracellular Space, encoded by SLCO1B3 or SLCO1B1. PMID 26383540. Closed in the default model.
- ATP [cytosol] + coproporphyrin I [cytosol] + H2O [cytosol] -> ADP [cytosol] + coproporphyrin I [extracellular] + H+ [cytosol] + Pi [cytosol]. Transport by Atb Binding Cassette Transporter ABCc2 into Extracellular Space (EC 3.6.3.44), encoded by ABCC2. PMID 19656454. Closed in the default model.
- coproporphyrin III [cytosol] <-> coproporphyrin III [extracellular]. MAR09650, no gene assigned.
- coproporphyrin III [extracellular] + HCO3- [cytosol] -> coproporphyrin III [cytosol] + HCO3- [extracellular]. Transport by OATP1B Carriers into Extracellular Space (EC 3.6.3.44), encoded by SLCO1B3 or SLCO1B1 or SLCO2B1. PMID 26383540. Closed in the default model.
- ATP [cytosol] + coproporphyrin III [cytosol] + H2O [cytosol] -> ADP [cytosol] + coproporphyrin III [extracellular] + H+ [cytosol] + Pi [cytosol]. Transport by Atb Binding Cassette Transporter ABCc2 into Extracellular Space, encoded by ABCC2 or ABCB6. PMID 19656454, 25573285. Closed in the default model.
- vitamin D3 [cytosol] + H+ [inner mitochondria] -> H+ [mitochondria] + vitamin D3 [mitochondria]. MAR02116, encoded by FOSL1. Closed in the default model.
- vitamin D3 [mitochondria] -> vitamin D3 [cytosol]. Vitamin D3 Transport from Mitochondria, no gene assigned. Closed in the default model.
- vitamin D3 [cytosol] -> vitamin D3 [mitochondria]. Vitamin D3 Transport in Mitochondria, no gene assigned. Closed in the default model.
- calcitriol [cytosol] <-> calcitriol [mitochondria]. MAR02127, no gene assigned.
- calcitriol + H+ + NADPH + O2 -> calcitetrol + H2O + NADP+ in the mitochondria. MAR02141 (EC 1.14.13.126), encoded by CYP24A1.
- 5-aminolevulinate [cytosol] -> 5-aminolevulinate [mitochondria]. MAR04743, no gene assigned. Closed in the default model.
- ATP [mitochondria] + dADP [cytosol] -> ATP [cytosol] + dADP [mitochondria]. MAR06332, encoded by SLC25A19. PMID 14598172. Closed in the default model.
- dADP [mitochondria] + dCDP [cytosol] -> dADP [cytosol] + dCDP [mitochondria]. MAR07804, encoded by SLC25A19. Closed in the default model.
- ADP [mitochondria] + dADP [cytosol] -> ADP [cytosol] + dADP [mitochondria]. MAR06335, encoded by SLC25A19. PMID 14598172. Closed in the default model.
- dADP [mitochondria] + dGDP [cytosol] <-> dADP [cytosol] + dGDP [mitochondria]. MAR07806, encoded by SLC25A19.
- dADP [cytosol] + dUDP [mitochondria] -> dADP [mitochondria] + dUDP [cytosol]. MAR07812, encoded by SLC25A19. Closed in the default model.
- dADP [mitochondria] + dUTP [cytosol] -> dADP [cytosol] + dUTP [mitochondria]. MAR07831, encoded by SLC25A19. Closed in the default model.
- dADP [cytosol] + dTDP [mitochondria] -> dADP [mitochondria] + dTDP [cytosol]. MAR07820, encoded by SLC25A19. Closed in the default model.
- dADP [mitochondria] + dTTP [cytosol] -> dADP [cytosol] + dTTP [mitochondria]. MAR07838, encoded by SLC25A19. Closed in the default model.
- dADP [mitochondria] + dCTP [cytosol] -> dADP [cytosol] + dCTP [mitochondria]. MAR07844, encoded by SLC25A19. Closed in the default model.
- dADP [mitochondria] + dGTP [cytosol] -> dADP [cytosol] + dGTP [mitochondria]. MAR07847, encoded by SLC25A19. Closed in the default model.
- dADP [mitochondria] + dATP [cytosol] -> dADP [cytosol] + dATP [mitochondria]. MAR07854, encoded by SLC25A19. Closed in the default model.
- dTDP [cytosol] + dUDP [mitochondria] -> dTDP [mitochondria] + dUDP [cytosol]. MAR07808, encoded by SLC25A19. Closed in the default model.
- dGDP [cytosol] + dTDP [mitochondria] -> dGDP [mitochondria] + dTDP [cytosol]. MAR07818, encoded by SLC25A19. Closed in the default model.
- dGDP [mitochondria] + dUTP [cytosol] -> dGDP [cytosol] + dUTP [mitochondria]. MAR07829, encoded by SLC25A19. Closed in the default model.
- ATP [mitochondria] + dGDP [cytosol] -> ATP [cytosol] + dGDP [mitochondria]. MAR06333, encoded by SLC25A19. PMID 14598172. Closed in the default model.
- dGDP [mitochondria] + dTTP [cytosol] -> dGDP [cytosol] + dTTP [mitochondria]. MAR07837, encoded by SLC25A19. Closed in the default model.
- ADP [mitochondria] + dGDP [cytosol] -> ADP [cytosol] + dGDP [mitochondria]. MAR06336, encoded by SLC25A19. PMID 14598172. Closed in the default model.
- dCTP [cytosol] + dGDP [mitochondria] -> dCTP [mitochondria] + dGDP [cytosol]. MAR07843, encoded by SLC25A19. Closed in the default model.
- dGDP [cytosol] + dUDP [mitochondria] -> dGDP [mitochondria] + dUDP [cytosol]. MAR07810, encoded by SLC25A19. Closed in the default model.
- dGDP [mitochondria] + dGTP [cytosol] -> dGDP [cytosol] + dGTP [mitochondria]. MAR07851, encoded by SLC25A19. Closed in the default model.
- dCDP [mitochondria] + dGDP [cytosol] -> dCDP [cytosol] + dGDP [mitochondria]. MAR07824, encoded by SLC25A19. Closed in the default model.
- dCDP [cytosol] + dUDP [mitochondria] -> dCDP [mitochondria] + dUDP [cytosol]. MAR07814, encoded by SLC25A19. Closed in the default model.
- dATP [cytosol] + dCDP [mitochondria] -> dATP [mitochondria] + dCDP [cytosol]. MAR07830, encoded by SLC25A19. Closed in the default model.
- dCDP [cytosol] + dTDP [mitochondria] -> dCDP [mitochondria] + dTDP [cytosol]. MAR07822, encoded by SLC25A19. Closed in the default model.
- dCDP [mitochondria] + dUTP [cytosol] -> dCDP [cytosol] + dUTP [mitochondria]. MAR07832, encoded by SLC25A19. Closed in the default model.
- ADP [mitochondria] + dCDP [cytosol] -> ADP [cytosol] + dCDP [mitochondria]. MAR07825, encoded by SLC25A19. Closed in the default model.
- dCDP [mitochondria] + dTTP [cytosol] -> dCDP [cytosol] + dTTP [mitochondria]. MAR07840, encoded by SLC25A19. Closed in the default model.
- ATP [mitochondria] + dCDP [cytosol] -> ATP [cytosol] + dCDP [mitochondria]. MAR07826, encoded by SLC25A19. Closed in the default model.
- dCDP [mitochondria] + dCTP [cytosol] -> dCDP [cytosol] + dCTP [mitochondria]. MAR07841, encoded by SLC25A19. Closed in the default model.
- dCDP [mitochondria] + dGTP [cytosol] -> dCDP [cytosol] + dGTP [mitochondria]. MAR07852, encoded by SLC25A19. Closed in the default model.
- ATP [mitochondria] + dTDP [cytosol] -> ATP [cytosol] + dTDP [mitochondria]. MAR07815, encoded by SLC25A19. Closed in the default model.
- dTDP [mitochondria] + dUTP [cytosol] -> dTDP [cytosol] + dUTP [mitochondria]. MAR07827, encoded by SLC25A19. Closed in the default model.
- ADP [mitochondria] + dTDP [cytosol] -> ADP [cytosol] + dTDP [mitochondria]. MAR07816, encoded by SLC25A19. Closed in the default model.
- dTDP [mitochondria] + dTTP [cytosol] -> dTDP [cytosol] + dTTP [mitochondria]. MAR07836, encoded by SLC25A19. Closed in the default model.
- dTDP [cytosol] -> dTDP [nucleus]. MAR07856, no gene assigned. Closed in the default model.
- dATP [cytosol] + dTDP [mitochondria] -> dATP [mitochondria] + dTDP [cytosol]. MAR07848, encoded by SLC25A19. Closed in the default model.
- dGTP [cytosol] + dTDP [mitochondria] -> dGTP [mitochondria] + dTDP [cytosol]. MAR07850, encoded by SLC25A19. Closed in the default model.
- ATP [mitochondria] + dUDP [cytosol] -> ATP [cytosol] + dUDP [mitochondria]. MAR06334, encoded by SLC25A19. PMID 14598172. Closed in the default model.
- dUDP [mitochondria] + dUTP [cytosol] -> dUDP [cytosol] + dUTP [mitochondria]. MAR07828, encoded by SLC25A19. Closed in the default model.
- ADP [mitochondria] + dUDP [cytosol] -> ADP [cytosol] + dUDP [mitochondria]. MAR06337, encoded by SLC25A19. PMID 14598172. Closed in the default model.
- dTTP [cytosol] + dUDP [mitochondria] -> dTTP [mitochondria] + dUDP [cytosol]. MAR07835, encoded by SLC25A19. Closed in the default model.
- dUDP [cytosol] -> dUDP [nucleus]. MAR07858, no gene assigned. Closed in the default model.
- dATP [cytosol] + dUDP [mitochondria] -> dATP [mitochondria] + dUDP [cytosol]. MAR07839, encoded by SLC25A19. Closed in the default model.
- dCTP [cytosol] + dUDP [mitochondria] -> dCTP [mitochondria] + dUDP [cytosol]. MAR07842, encoded by SLC25A19. Closed in the default model.
- dGTP [cytosol] + dUDP [mitochondria] -> dGTP [mitochondria] + dUDP [cytosol]. MAR07849, encoded by SLC25A19. Closed in the default model.
- dATP [cytosol] + dGDP [mitochondria] -> dATP [mitochondria] + dGDP [cytosol]. MAR07853, encoded by SLC25A19. Closed in the default model.
- D-ornithine [cytosol] -> D-ornithine [peroxisome]. MAR09179, no gene assigned. Closed in the default model.
- D-ornithine [peroxisome] + H+ [cytosol] <-> D-ornithine [cytosol] + H+ [peroxisome]. Transport of Ornithine, Peroxisomal, no gene assigned. PMID 12807890.
- N-acetylneuraminate [cytosol] <-> N-acetylneuraminate [nucleus]. MAR05424, no gene assigned.
- PI pool [cytosol] -> PI pool [nucleus]. MAR08828, no gene assigned. Closed in the default model.
- GMP [cytosol] -> GMP [nucleus]. MAR08894, no gene assigned. Closed in the default model.
- H+ [cytosol] + N-acetylneuraminate [cytosol] <-> H+ [lysosome] + N-acetylneuraminate [lysosome]. MAR07196, encoded by SLC17A5.
- GMP [cytosol] -> GMP [lysosome]. MAR07727, no gene assigned. Closed in the default model.
- GMP [cytosol] <-> GMP [Golgi apparatus]. MAR07331, no gene assigned.
- GDP-L-fucose [cytosol] + GMP [Golgi apparatus] <-> GDP-L-fucose [Golgi apparatus] + GMP [cytosol]. MAR07733, encoded by SLC35C1.
- cholesterol-ester pool [cytosol] -> cholesterol-ester pool [endoplasmic reticulum]. MAR00020, no gene assigned. Closed in the default model.
- PS-LD pool [cytosol] -> PS-LD pool [endoplasmic reticulum]. MAR00466, no gene assigned. Closed in the default model.
- 7alpha-hydroxycholest-4-en-3-one [cytosol] <-> 7alpha-hydroxycholest-4-en-3-one [endoplasmic reticulum]. MAR01672, no gene assigned. PMID 12543708.
- 7alpha-hydroxycholest-4-en-3-one [endoplasmic reticulum] + ATP [endoplasmic reticulum] + H2O [endoplasmic reticulum] -> 7alpha-hydroxycholest-4-en-3-one [cytosol] + ADP [endoplasmic reticulum] + H+ [endoplasmic reticulum] + Pi [endoplasmic reticulum]. Active Transport, no gene assigned. PMID 12543708. Closed in the default model.
- 7alpha-hydroxycholest-4-en-3-one [cytosol] + ATP [cytosol] + H2O [cytosol] -> ADP [cytosol] + H+ [cytosol] + Pi [cytosol] + 7alpha-hydroxycholest-4-en-3-one [extracellular]. Transport of 7Alpha-Hydroxycholest-4-En-3-One, Active Transport, encoded by ABCB11 or ABCC3 or ABCC11. PMID 19498215. Closed in the default model.
- 7alpha-hydroxycholest-4-en-3-one [cytosol] + Na+ [cytosol] <-> Na+ [extracellular] + 7alpha-hydroxycholest-4-en-3-one [extracellular]. Transport of 7Alpha-Hydroxycholest-4-En-3-One, Sodium Symport, encoded by SLC10A1. PMID 19498215.
- apoB100 [cytosol] -> apoB100 [endoplasmic reticulum]. MAR05203, no gene assigned. PMID 12006608. Closed in the default model.
- apoE [cytosol] -> apoE [endoplasmic reticulum]. MAR05211, no gene assigned. PMID 12006608. Closed in the default model.
- etiocholanolone [cytosol] <-> etiocholanolone [endoplasmic reticulum]. MAR09177, no gene assigned.
- ATP [cytosol] + etiocholanolone [endoplasmic reticulum] + H2O [cytosol] -> ADP [cytosol] + etiocholanolone [cytosol] + H+ [cytosol] + Pi [cytosol]. Transport of 3Alpha-Hydroxy-5Beta-Androstan-17-One, Endoplasmatic Reticulum, no gene assigned. PMID 15290871. Closed in the default model.
- ATP [cytosol] + etiocholanolone [cytosol] + H2O [cytosol] -> ADP [cytosol] + etiocholanolone [extracellular] + H+ [cytosol] + Pi [cytosol]. Transport of 3Alpha-Hydroxy-5Beta-Androstan-17-One, Extracellular, encoded by ABCB1. PMID 15290871. Closed in the default model.
- Pristanoyl Coenzyme A [peroxisome] <-> Pristanoyl Coenzyme A [cytosol]. Transport of Pristanoyl Coenzyme A, Peroxisomal, no gene assigned.
- ATP [cytosol] + H2O [cytosol] + Pristanoyl Coenzyme A [cytosol] -> ADP [cytosol] + H+ [cytosol] + Pi [cytosol] + Pristanoyl Coenzyme A [peroxisome]. Transport of Pristanoylcoa from Cytosol to Peroxisomes., encoded by ABCD3. PMID 11356164. Closed in the default model.
- ATP [cytosol] + H2O [cytosol] + PS-LD pool [extracellular] -> ADP [cytosol] + H+ [cytosol] + Pi [cytosol] + PS-LD pool [cytosol]. Phosphatidylserine Flippase, encoded by ATP8A1 or ATP10A. PMID 10198212, 10856717, 11353404. Closed in the default model.
- ATP [cytosol] + H2O [cytosol] + PS-LD pool [cytosol] -> ADP [cytosol] + H+ [cytosol] + Pi [cytosol] + PS-LD pool [mitochondria]. Phosphatidylserine Flippase, encoded by ATP8A1 or ATP10A. PMID 10198212, 10856717, 11353404.
- PS-LD pool [extracellular] <-> PS-LD pool [cytosol]. Transport of Phosphatidylserine (EC 2.7.8.8), no gene assigned.
- ATP [cytosol] + H2O [cytosol] + PS-LD pool [cytosol] -> ADP [cytosol] + H+ [cytosol] + Pi [cytosol] + PS-LD pool [extracellular]. Phosphatidylserine Transport by ABCa1, encoded by ABCA1. Closed in the default model.
- cholesterol-ester pool [extracellular] <-> cholesterol-ester pool [cytosol]. Cholesterol Ester Transporter, no gene assigned. PMID 12840657.
- cholesterol-ester pool [cytosol] -> cholesterol-ester pool [extracellular]. Transport of Cholesterol Ester, no gene assigned. Closed in the default model.
- HCO3- [cytosol] -> HCO3- [mitochondria]. Free Diffusion, no gene assigned. PMID 911815. Closed in the default model.
- cobamide-coenzyme [cytosol] -> cobamide-coenzyme [extracellular]. Release of B12 by SIMPle Diffusion, no gene assigned. Closed in the default model.
- cobamide-coenzyme [extracellular] -> cobamide-coenzyme [cytosol]. Transport of Adenosylcobalamin into the Intestine, encoded by CUBN and CBLIF and AMN. PMID 19832808. Closed in the default model.
- H+ [extracellular] + Glycylproline [extracellular] -> H+ [cytosol] + Glycylproline [cytosol]. Transport of Glycylproline by the Apical Pept1 Amino Acid Transporters, encoded by SLC15A1. PMID 7858848, 14965252, 14977407, 10330047. Closed in the default model.
- Glycylproline [cytosol] <-> Glycylproline [extracellular]. Transport of Glycylproline, no gene assigned. PMID 24870542.
- H+ [extracellular] + Leucylleucine [extracellular] -> H+ [cytosol] + Leucylleucine [cytosol]. Transport of Leucylleucine by the Apical Pept1 Amino Acid Transporters, encoded by SLC15A1. PMID 7858848, 14965252, 14977407, 10330047. Closed in the default model.
- Leucylleucine [cytosol] <-> Leucylleucine [extracellular]. Transport of Leucylleucine, Reversible, no gene assigned. PMID 24870542.
- H+ [extracellular] + L-Prolinylglycine [extracellular] -> H+ [cytosol] + L-Prolinylglycine [cytosol]. Transport of Prolylglycine by the Apical Pept1 Amino Acid Transporters, encoded by SLC15A1. PMID 7858848, 14965252, 14977407, 10330047. Closed in the default model.
- L-Prolinylglycine [cytosol] <-> L-Prolinylglycine [extracellular]. Transport of Prolylglycine, no gene assigned. PMID 24870542.
- ATP [cytosol] + H2O [cytosol] + retinal [extracellular] -> ADP [cytosol] + H+ [cytosol] + Pi [cytosol] + retinal [cytosol]. Vitamin Transport by ABCa4, encoded by ABCA4. Closed in the default model.
- retinal [cytosol] <-> retinal [extracellular]. Transport of Retinal, no gene assigned. PMID 24870542.
- Na+ [cytosol] + O-propanoylcarnitine [cytosol] -> Na+ [extracellular] + O-propanoylcarnitine [extracellular]. Transport of O-Propanoylcarnitine, encoded by SLC22A5.
- O-propanoylcarnitine [extracellular] -> O-propanoylcarnitine [cytosol]. Transport of O-Propanoylcarnitine, no gene assigned. Closed in the default model.
- O-propanoylcarnitine [cytosol] -> O-propanoylcarnitine [extracellular]. Transport of O-Propanoylcarnitine, Sodium Symport, no gene assigned. Closed in the default model.
- (6Z,9Z)-octadecadienoylcarnitine [cytosol] + Na+ [cytosol] -> Na+ [extracellular] + (6Z,9Z)-octadecadienoylcarnitine [extracellular]. Transport of 6Z,9Z-Octadecadienoylcarnitine, encoded by SLC22A5. Closed in the default model.
- (6Z,9Z)-octadecadienoylcarnitine [extracellular] <-> (6Z,9Z)-octadecadienoylcarnitine [cytosol]. Transport of 6Z,9Z-Octadecadienoylcarnitine, no gene assigned.
- Na+ [cytosol] + octadecenoylcarnitine(5) [cytosol] -> Na+ [extracellular] + octadecenoylcarnitine(5) [extracellular]. Transport of L-Oleoylcarnitine, encoded by SLC22A5.
- octadecenoylcarnitine(5) [extracellular] -> octadecenoylcarnitine(5) [cytosol]. Transport of L-Oleoylcarnitine, no gene assigned. Closed in the default model.
- Na+ [cytosol] + stearoylcarnitine [cytosol] -> Na+ [extracellular] + stearoylcarnitine [extracellular]. Transport of O-Octadecanoyl-R-Carnitine, encoded by SLC22A5. Closed in the default model.
- stearoylcarnitine [extracellular] <-> stearoylcarnitine [cytosol]. Transport of O-Octadecanoyl-R-Carnitine, no gene assigned.
- Na+ [cytosol] + palmitoleoyl-carnitine [cytosol] -> Na+ [extracellular] + palmitoleoyl-carnitine [extracellular]. Transport of Palmitoleoyl-Carnitine, encoded by SLC22A5. Closed in the default model.
- palmitoleoyl-carnitine [extracellular] -> palmitoleoyl-carnitine [cytosol]. Transport of Palmitoleoyl-Carnitine, no gene assigned. Closed in the default model.
- (9E)-octadecenoylcarnitine [cytosol] + Na+ [cytosol] -> Na+ [extracellular] + (9E)-octadecenoylcarnitine [extracellular]. Transport of Elaidic Carnitine, Sodium Symport (EC 3.1.1.4), no gene assigned. Closed in the default model.
- (9E)-octadecenoylcarnitine [extracellular] -> (9E)-octadecenoylcarnitine [cytosol]. Transport of Elaidic Carnitine, no gene assigned. Closed in the default model.
- (9E)-octadecenoylcarnitine [cytosol] -> (9E)-octadecenoylcarnitine [extracellular]. Transport of Elaidic Carnitine by Diffusion, no gene assigned. Closed in the default model.
- Na+ [cytosol] + tetradecenoylcarnitine(5) [cytosol] <-> Na+ [extracellular] + tetradecenoylcarnitine(5) [extracellular]. Transport of Tetradecanoyl Carnitine, Sodium Symport (EC 3.1.1.4), no gene assigned.
- tetradecenoylcarnitine(5) [extracellular] -> tetradecenoylcarnitine(5) [cytosol]. Transport of Tetradecanoyl Carnitine, no gene assigned. Closed in the default model.
- 12(S)-HPETE [cytosol] + ATP [cytosol] + H2O [cytosol] -> 12(S)-HPETE [extracellular] + ADP [cytosol] + H+ [cytosol] + Pi [cytosol]. Transport of 12-Hydroperoxyeicosa-5, 8, 10, 14-Tetraenoate, by FATP (EC 3.1.1.4), no gene assigned. PMID 9831619, 5555776, 23104810. Closed in the default model.
- 12(S)-HPETE [extracellular] -> 12(S)-HPETE [cytosol]. Transport of 12-Hydroperoxyeicosa-5, 8, 10, 14-Tetraenoate, by Diffusion, no gene assigned. PMID 17494091, 17164132, 8593700.
- 15(S)-HPETE [cytosol] + ATP [cytosol] + H2O [cytosol] -> ADP [cytosol] + H+ [cytosol] + Pi [cytosol] + 15(S)-HPETE [extracellular]. Transport of 15(S)-HPETE, Active Transport (EC 3.1.1.4), no gene assigned. PMID 23104810. Closed in the default model.
- 15(S)-HPETE [extracellular] -> 15(S)-HPETE [cytosol]. Transport of 15(S)-HPETE, Diffusion, no gene assigned. PMID 17494091, 17164132, 8593700.
- 5-aminolevulinate [cytosol] + 2 H+ [cytosol] -> 2 H+ [extracellular] + 5-aminolevulinate [extracellular]. Transport of 5-Amino-4-Oxopentanoate, Proton Symport (EC 3.1.1.4), no gene assigned. PMID 11752223. Closed in the default model.
- H+ [extracellular] + 5-aminolevulinate [extracellular] -> 5-aminolevulinate [cytosol] + H+ [cytosol]. 5-Aminolevulinate Transport in via Proton Symport, no gene assigned. PMID 21749716.
- 11,12-EET [cytosol] + ATP [cytosol] + H2O [cytosol] -> ADP [cytosol] + H+ [cytosol] + Pi [cytosol] + 11,12-EET [extracellular]. Transport of 11, 12-EET, FATP, no gene assigned. PMID 23104810. Closed in the default model.
- 11,12-EET [extracellular] -> 11,12-EET [cytosol]. Transport of 11, 12-EET, Diffusion, no gene assigned. PMID 17494091, 17164132, 8593700.
- 14,15-EET [cytosol] + ATP [cytosol] + H2O [cytosol] -> ADP [cytosol] + H+ [cytosol] + Pi [cytosol] + 14,15-EET [extracellular]. Transport of 14, 15-EET, Active Transport, no gene assigned. PMID 9831619, 5555776, 23104810. Closed in the default model.
- 14,15-EET [extracellular] -> 14,15-EET [cytosol]. Transport of 14, 15-EET, Diffusion, no gene assigned. PMID 17494091, 17164132, 8593700.
- 12(S)-HHT [cytosol] + ATP [cytosol] + H2O [cytosol] -> ADP [cytosol] + H+ [cytosol] + Pi [cytosol] + 12(S)-HHT [extracellular]. Transport of 12S-HHT, FATP, no gene assigned. PMID 24653705, 9831619, 5555776, 23104810.
- 12(S)-HHT [extracellular] -> 12(S)-HHT [cytosol]. Transport of 12S-HHT by Diffusion, no gene assigned. PMID 17494091, 17164132, 8593700. Closed in the default model.
- 15(S)-HETrE [cytosol] + ATP [cytosol] + H2O [cytosol] -> ADP [cytosol] + H+ [cytosol] + Pi [cytosol] + 15(S)-HETrE [extracellular]. Transport of 15-Hydroxy- (8Z, 11Z, 13E)-Eicosatrienoate, Active Transport, no gene assigned. PMID 24653705, 9831619, 5555776, 23104810.
- ATP [cytosol] + H2O [cytosol] + 15(S)-HETrE [extracellular] -> 15(S)-HETrE [cytosol] + ADP [cytosol] + H+ [cytosol] + Pi [cytosol]. Transport of 15-Hydroxy- (8Z, 11Z, 13E)-Eicosatrienoate, Active, encoded by SLC27A5 or SLC27A6 or SLC27A1 or SLC27A2 or SLC27A3 or SLC27A4. PMID 16868315, 17901542, 16357361, 17495600. Closed in the default model.
- 15(S)-HEPE [cytosol] + ATP [cytosol] + H2O [cytosol] -> ADP [cytosol] + H+ [cytosol] + Pi [cytosol] + 15(S)-HEPE [extracellular]. Transport of 15(S)-HEPE, Active Transport, no gene assigned. PMID 24653705, 9831619, 5555776, 23104810.
- 15(S)-HEPE [extracellular] -> 15(S)-HEPE [cytosol]. Transport of 15(S)-HEPE, Diffusion, no gene assigned. PMID 17494091, 17164132, 8593700. Closed in the default model.
- 14,15-DiHETE [cytosol] + ATP [cytosol] + H2O [cytosol] -> ADP [cytosol] + H+ [cytosol] + Pi [cytosol] + 14,15-DiHETE [extracellular]. Transport of 14, 15-DIHETE, Active Transport, no gene assigned. PMID 24653705, 9831619, 5555776, 23104810. Closed in the default model.
- 14,15-DiHETE [extracellular] -> 14,15-DiHETE [cytosol]. Transport of 14, 15-DIHETE, Diffusion, no gene assigned. PMID 17494091, 17164132, 8593700.
- chloride [extracellular] + malonate [cytosol] -> chloride [cytosol] + malonate [extracellular]. Malonate Transport, Antiport with Chloride, no gene assigned. PMID 3627105. Closed in the default model.

Subsystem: Transport reactions